Path2Models BMID000000140516: Cysteine and methionine metabolism
Organism: Cellvibrio gilvus (strain ATCC 13127 / NRRL B-14078)
25 reactions and 19 genes.
The model assigns no subsystems; reactions are grouped by the KEGG pathway of their KEGG reaction, so a group may be only a fragment of its pathway. Arrows are two-way because the pipeline did not curate directions.

1. L-serine hydro-lyase (adding homocysteine; L-cystathionine-forming), EC 4.2.1.22
   H2O + L-cystathionine dizwitterion <-> homocysteine zwitterion + L-serine  (intracellular)
   Genes: Celgi_1363

2. O4-succinyl-L-homoserine:hydrogen sulfide S-(3-amino-3-carboxypropyl)transferase, EC 2.5.1.-, 2.5.1.48, 4.2.99.9
   O-succinyl-L-homoserinate(1-) + hydrogen sulfide <-> homocysteine zwitterion + succinate(2-)  (intracellular)
   Genes: Celgi_2740

3. L-cystathionine L-homocysteine-lyase (deaminating; pyruvate-forming), EC 4.4.1.8
   H2O + L-cystathionine dizwitterion <-> homocysteine zwitterion + NH4(+) + pyruvate  (intracellular)
   Genes: Celgi_0093

4. 5-Methyltetrahydropteroyltri-L-glutamate:L-homocysteine S-methyltransferase, EC 2.1.1.14
   homocysteine zwitterion + 5-methyltetrahydropteroyltri-L-glutamate(4-) <-> tetrahydropteroyltri-L-glutamate(4-) + L-methionine zwitterion  (intracellular)
   Genes: Celgi_0094

5. ATP:L-methionine S-adenosyltransferase, EC 2.5.1.6
   H2O + ATP + L-methionine zwitterion <-> diphosphate(3-) + S-adenosyl-L-methionine + phosphate  (intracellular)
   Genes: Celgi_1774

6. S-Adenosyl-L-methionine:DNA (cytosine-5-)-methyltransferase, EC 2.1.1.37
   H(+) + a DNA 5-methylcytosine + S-adenosyl-L-homocysteine <-> DNA-Cytosines + S-adenosyl-L-methionine  (intracellular)
   Genes: Celgi_2868 or Celgi_2942 or Celgi_2948

7. S-Adenosyl-L-methionine:L-homocysteine S-methyltransferase, EC 2.1.1.-, 2.1.1.10
   H(+) + S-adenosyl-L-homocysteine + L-methionine zwitterion <-> homocysteine zwitterion + S-adenosyl-L-methionine  (intracellular)
   Genes: Celgi_0094

8. S-(5-deoxy-D-ribos-5-yl)-L-homocysteine homocysteine-lyase [(4S)-4,5-dihydroxypentan-2,3-dione-forming], EC 4.4.1.21
   homocysteine zwitterion + (S)-4,5-dihydroxypentane-2,3-dione <-> S-(5-deoxy-D-ribos-5-yl)-L-homocysteine zwitterion  (intracellular)
   Genes: Celgi_2260

9. S-Adenosyl-L-homocysteine homocysteinylribohydrolase, EC 3.2.2.9
   adenine + S-(5-deoxy-D-ribos-5-yl)-L-homocysteine zwitterion <-> S-adenosyl-L-homocysteine + H2O  (intracellular)
   Genes: Celgi_2261

10. O-acetyl-L-homoserine:hydrogen sulfide S-(3-amino-3-carboxypropyl)transferase, EC 2.5.1.49, 4.2.99.10, 4.2.99.8
   O-acetyl-L-homoserine zwitterion + hydrogen sulfide <-> homocysteine zwitterion + acetate  (intracellular)
   Genes: Celgi_0348

11. O3-acetyl-L-serine:hydrogen-sulfide 2-amino-2-carboxyethyltransferase, EC 2.5.1.47, 2.5.1.49, 2.5.1.65, 4.2.99.8
   acetate + L-cysteine zwitterion <-> O-acetyl-L-serine zwitterion + hydrogen sulfide  (intracellular)
   Genes: Celgi_2186

12. acetyl-CoA:L-serine O-acetyltransferase, EC 2.3.1.30
   CoA + O-acetyl-L-serine zwitterion <-> acetyl-CoA(4-) + L-serine  (intracellular)
   Genes: Celgi_2187

13. Acetyl-CoA:L-homoserine O-acetyltransferase, EC 2.3.1.31
   CoA + O-acetyl-L-homoserine zwitterion <-> acetyl-CoA(4-) + L-homoserine zwitterion  (intracellular)
   Genes: Celgi_0347

14. L-Homoserine:NAD+ oxidoreductase, EC 1.1.1.3
   H(+) + NADH(2-) + L-aspartate 4-semialdehyde <-> L-homoserine zwitterion + NAD(+)  (intracellular)
   Genes: Celgi_2480

15. L-homoserine:NADP+ oxidoreductase, EC 1.1.1.3
   H(+) + L-aspartate 4-semialdehyde + NADPH <-> L-homoserine zwitterion + NADP(+)  (intracellular)
   Genes: Celgi_2480

16. L-Aspartate-4-semialdehyde:NADP+ oxidoreductase (phosphorylating), EC 1.2.1.11
   H(+) + 4-phosphonato-L-aspartic acid(2-) + NADPH <-> L-aspartate 4-semialdehyde + NADP(+) + phosphate  (intracellular)
   Genes: Celgi_2847

17. 3-Mercaptolactate:NAD+ oxidoreductase, EC 1.1.1.27
   H(+) + NADH(2-) + 3-mercaptopyruvate <-> NAD(+) + 3-Mercaptolactate  (intracellular)
   Genes: Celgi_2023

18. L-Cysteine hydrogen-sulfide-lyase (deaminating; pyruvate-forming), EC 4.1.99.1, 4.4.1.1, 4.4.1.8
   H2O + L-cysteine zwitterion <-> H(+) + NH4(+) + pyruvate + hydrogen sulfide  (intracellular)
   Genes: Celgi_0093

19. L-Cystine L-Cysteine-lyase (deaminating), EC 4.4.1.1, 4.4.1.8
   H2O + L-cystine zwitterion <-> NH4(+) + pyruvate + 3-disulfanyl-L-alanine zwitterion  (intracellular)
   Genes: Celgi_0093

20. 3-Mercaptopyruvate:cyanide sulfurtransferase, EC 2.8.1.2
   pyruvate + trioxidosulfanidosulfate(1-) <-> 3-mercaptopyruvate + HSO(3)(-)  (intracellular)
   Genes: Celgi_0872

21. O-acetyl-L-homoserine acetate-lyase (L-homocysteine forming), EC 2.5.1.49
   H(+) + thioredoxin + trioxidosulfanidosulfate(1-) + O-acetyl-L-homoserine zwitterion <-> homocysteine zwitterion + thioredoxin disulfide + acetate + HSO(3)(-)  (intracellular)
   Genes: Celgi_0348

22. 5-Methyltetrahydrofolate:L-homocysteine S-methyltransferase, EC 2.1.1.13, 2.1.1.14
   L-methionine zwitterion + (6S)-5,6,7,8-tetrahydrofolate <-> homocysteine zwitterion + 5-methyltetrahydrofolate(2-)  (intracellular)
   Genes: Celgi_0094

23. Trimethylaminoacetate:L-homosysteine S-methyltransferase, EC 2.1.1.5
   homocysteine zwitterion + betaine <-> N,N-dimethylglycine zwitterion + L-methionine zwitterion  (intracellular)
   Genes: Celgi_0094

24. ATP:L-aspartate 4-phosphotransferase, EC 2.7.2.4
   ATP + L-aspartate(1-) <-> 4-phosphonato-L-aspartic acid(2-) + ADP  (intracellular)
   Genes: Celgi_2848

25. Methylthioadenosine methylthioribohydrolase, EC 3.2.2.16, 3.2.2.9
   adenine + 5-S-methyl-5-thio-alpha-D-ribofuranose <-> 5'-S-methyl-5'-thioadenosine + H2O  (intracellular)
   Genes: Celgi_2261

Genes: Celgi_1363, Celgi_2848, Celgi_2847, Celgi_2480, Celgi_2740, Celgi_2261, Celgi_0093, Celgi_0094, Celgi_1774, Celgi_2868, Celgi_2942, Celgi_2948, Celgi_2260, Celgi_2186, Celgi_2187, Celgi_0872, Celgi_2023, Celgi_0347, Celgi_0348